Lactobacillus casei strain P5 (Tjmoutinho/Lactobacillus): Nicotinate and nicotinamide metabolism
Organism: Lacticaseibacillus casei
10 reactions and 9 genes.
The model file names no subsystems; reactions are grouped by the subsystem or pathway that their identifiers have in BiGG, VMH, KEGG or MetaCyc, so a group may be only a fragment of its pathway.

1. N-Ribosylnicotinamide:orthophosphate ribosyltransferase, EC 2.4.2.1
   Phosphate + N-Ribosylnicotinamide ⇌ H+ + Nicotinamide + Ribose 1-phosphate  (cytosol)
   Genes: 1582__SBML_DOTgSBML_DOT__peg_._1779

2. Nicotinamide amidohydrolase, EC 3.5.1.19, 3.5.1.4
   H2O + Nicotinamide → NH3 + Niacin  (cytosol)
   Genes: 1582__SBML_DOTgSBML_DOT__peg_._2807

3. Nicotinate D-ribonucleoside:orthophosphate ribosyltransferase, EC 2.4.2.1
   Phosphate + Nicotinate D-ribonucleoside ⇌ H+ + Niacin + Ribose 1-phosphate  (cytosol)
   Genes: 1582__SBML_DOTgSBML_DOT__peg_._1779

4. Nicotinate D-ribonucleotide:diphosphate phosphoribosyltransferase, EC 2.4.2.11
   PPi + Nicotinate ribonucleotide ⇌ PRPP + Niacin  (cytosol)
   Genes: 1582__SBML_DOTgSBML_DOT__peg_._2806 or 1582__SBML_DOTgSBML_DOT__peg_._2864

5. Nicotinate-nucleotide:pyrophosphate phosphoribosyltransferase (carboxylating), EC 2.4.2.19
   H+ + PRPP + Quinolinate → CO2 + PPi + Nicotinate ribonucleotide  (cytosol)
   Genes: 1582__SBML_DOTgSBML_DOT__peg_._58

6. ATP:nicotinamide-nucleotide adenylyltransferase, EC 2.7.7.1, 2.7.7.18
   ATP + Nicotinate ribonucleotide ⇌ PPi + Deamido-NAD  (cytosol)
   Genes: 1582__SBML_DOTgSBML_DOT__peg_._2236 or 1582__SBML_DOTgSBML_DOT__peg_._2236

7. deamido-NAD+:ammonia ligase (AMP-forming), EC 6.3.1.5, 6.3.5.1
   ATP + NH3 + Deamido-NAD → NAD + PPi + AMP + 2 H+  (cytosol)
   Genes: 1582__SBML_DOTgSBML_DOT__peg_._2866

8. ATP:N-ribosylnicotinamide 5'-phosphotransferase, EC 2.7.1.22
   ATP + N-Ribosylnicotinamide ⇌ ADP + H+ + Nicotinamide ribonucleotide  (cytosol)
   Genes: 1582__SBML_DOTgSBML_DOT__peg_._2363

9. ATP:nicotinamide-nucleotide adenylyltransferase, EC 2.7.7.1, 2.7.7.18
   ATP + Nicotinamide ribonucleotide ⇌ NAD + PPi  (cytosol)
   Genes: 1582__SBML_DOTgSBML_DOT__peg_._2236

10. ATP:NAD+ 2'-phosphotransferase, EC 2.7.1.23
   ATP + NAD ⇌ NADP + ADP + H+  (cytosol)
   Genes: 1582__SBML_DOTgSBML_DOT__peg_._548

Genes: 1582__SBML_DOTgSBML_DOT__peg_._58, 1582__SBML_DOTgSBML_DOT__peg_._2807, 1582__SBML_DOTgSBML_DOT__peg_._2236, 1582__SBML_DOTgSBML_DOT__peg_._1779, 1582__SBML_DOTgSBML_DOT__peg_._2806, 1582__SBML_DOTgSBML_DOT__peg_._2864, 1582__SBML_DOTgSBML_DOT__peg_._2363, 1582__SBML_DOTgSBML_DOT__peg_._548, 1582__SBML_DOTgSBML_DOT__peg_._2866